796943.122 (emmamglass/ProbioticsAndWomensHealth): Terpenoid backbone biosynthesis
Organism: Oribacterium parvum ACB1
14 reactions and 10 genes.
The model file names no subsystems; reactions are grouped by the subsystem or pathway that their identifiers have in BiGG, VMH, KEGG or MetaCyc, so a group may be only a fragment of its pathway.
Identifiers like dmt:DESME_01325 are KEGG genes, often of other species, which seem to stand in for this genome's matching genes.

1. 2-C-methyl-D-erythritol 2,4-cyclodiphosphate synthase, EC 4.6.1.12
   CMP + 2-C-methyl-D-erythritol2-4-cyclodiphosphate → 2-phospho-4--cytidine5-diphospho-2-C-methyl-D-erythritol  (cytosol)
   Genes: dmt:DESME_01325

2. Cdp-Me Kinase, EC 2.7.1.148
   4--cytidine5-diphospho-2-C-methyl-D-erythritol + ATP ⇌ ADP + H+ + 2-phospho-4--cytidine5-diphospho-2-C-methyl-D-erythritol  (cytosol)
   Genes: rob:CK5_13010

3. 1-Deoxy-D-xylulose-5-phosphate isomeroreductase, EC 1.1.1.267
   2-C-methyl-D-erythritol4-phosphate + NADP ⇌ NADPH + H+ + 1-deoxy-D-xylulose5-phosphate  (cytosol)
   Genes: bprs:CK3_24580

4. (E)-4-hydroxy-3-methylbut-2-en-1-yl-diphosphate:oxidized ferredoxin, EC 1.17.7.1
   2 H+ + 2-C-methyl-D-erythritol2-4-cyclodiphosphate + 2 Reducedferredoxin ⇌ H2O + 1-Hydroxy-2-methyl-2-butenyl 4-diphosphate + 2 Oxidizedferredoxin  (cytosol)
   Genes: ehl:EHLA_0937

5. (E)-4-hydroxy-3-methylbut-2-en-1-yl diphosphate reductase, EC 1.17.1.2
   1-Hydroxy-2-methyl-2-butenyl 4-diphosphate + NADH + H+ → DMAPP + H2O + NAD  (cytosol)
   Genes: sth:STH1670 or piv:NCTC13079_00754 or rto:RTO_20220

6. (2E,6E)-farnesyl diphosphate synthetase, EC 2.5.1.1
   Isopentenyldiphosphate + DMAPP → PPi + H+ + Geranyldiphosphate  (cytosol)
   Genes: rto:RTO_19720

7. (2E,6E)-farnesyl diphosphate synthase, EC 2.5.1.10
   Geranyldiphosphate + Isopentenyldiphosphate → PPi + H+ + Farnesyldiphosphate  (cytosol)
   Genes: rto:RTO_19720

8. Heppp Synthase, EC 2.5.1.30
   4 Isopentenyldiphosphate + Farnesyldiphosphate → all-trans-Heptaprenyl diphosphate + 4 PPi + 4 H+  (cytosol)
   Genes: bprs:CK3_23000

9. Trans,Trans-Farnesyl-Diphosphate:Isopentenyl-Diphosphate Farnesyltranstransferase, EC 2.5.1.29
   Isopentenyldiphosphate + Farnesyldiphosphate → Geranylgeranyl diphosphate + PPi + H+  (cytosol)
   Genes: rto:RTO_19720

10. Isopentenyl-diphosphate delta3-delta2-isomerase, EC 5.3.3.2
   Isopentenyldiphosphate ⇌ DMAPP  (cytosol)

11. (E)-4-hydroxy-3-methylbut-2-en-1-yl diphosphate reductase, EC 1.17.1.2
   NADPH + H+ + 1-Hydroxy-2-methyl-2-butenyl 4-diphosphate → H2O + NADP + Isopentenyldiphosphate  (cytosol)
   Genes: sth:STH1670 or piv:NCTC13079_00754 or rto:RTO_20220

12. Di-Trans,Poly-Cis-Decaprenyl-Diphosphate:Isopentenyl-Diphosphate, EC 2.5.1.31
   trans,trans,cis-Geranylgeranyl diphosphate + 7 Isopentenyldiphosphate → 7 PPi + 7 H+ + Bactoprenyl diphosphate  (cytosol)
   Genes: bprs:CK3_24560

13. Isopentenyl Phosphate Kinase, EC 2.7.4.-, 2.7.4.26
   ATP + H+ + Isopentenyl phosphate ⇌ ADP + Isopentenyldiphosphate  (cytosol)

14. (R)-Mevalonate:NADP+ oxidoreductase (CoA acylating), EC 1.1.1.34
   2 NADP + CoA + Mevalonic acid ⇌ 2 NADPH + 2 H+ + HMG-CoA  (cytosol)

Genes: dmt:DESME_01325, bprs:CK3_23000, sth:STH1670, piv:NCTC13079_00754, rto:RTO_20220, bprs:CK3_24560, bprs:CK3_24580, rob:CK5_13010, rto:RTO_19720, ehl:EHLA_0937